Lactobacillus iners LEAF 2052A-d (Tjmoutinho/Lactobacillus): Nicotinate and nicotinamide metabolism
Organism: Lactobacillus iners
8 reactions and 7 genes.
The model file names no subsystems; reactions are grouped by the subsystem or pathway that their identifiers have in BiGG, VMH, KEGG or MetaCyc, so a group may be only a fragment of its pathway.

1. Nicotinamide amidohydrolase, EC 3.5.1.19, 3.5.1.4
   H2O + Nicotinamide => NH3 + Niacin  (cytosol)
   Genes: 879302_._3_._peg_._273

2. Nicotinate D-ribonucleotide:diphosphate phosphoribosyltransferase, EC 2.4.2.11
   PPi + Nicotinate ribonucleotide <=> PRPP + Niacin  (cytosol)
   Genes: 879302_._3_._peg_._223

3. Nicotinate-nucleotide:pyrophosphate phosphoribosyltransferase (carboxylating), EC 2.4.2.19
   H+ + PRPP + Quinolinate => CO2 + PPi + Nicotinate ribonucleotide  (cytosol)
   Genes: 879302_._3_._peg_._688

4. ATP:nicotinamide-nucleotide adenylyltransferase, EC 2.7.7.1, 2.7.7.18
   ATP + Nicotinate ribonucleotide <=> PPi + Deamido-NAD  (cytosol)
   Genes: 879302_._3_._peg_._1016 or 879302_._3_._peg_._1016

5. deamido-NAD+:ammonia ligase (AMP-forming), EC 6.3.1.5, 6.3.5.1
   ATP + NH3 + Deamido-NAD => NAD + PPi + AMP + 2 H+  (cytosol)
   Genes: 879302_._3_._peg_._222

6. ATP:N-ribosylnicotinamide 5'-phosphotransferase, EC 2.7.1.22
   ATP + N-Ribosylnicotinamide <=> ADP + H+ + Nicotinamide ribonucleotide  (cytosol)
   Genes: 879302_._3_._peg_._137

7. ATP:nicotinamide-nucleotide adenylyltransferase, EC 2.7.7.1, 2.7.7.18
   ATP + Nicotinamide ribonucleotide <=> NAD + PPi  (cytosol)
   Genes: 879302_._3_._peg_._1016

8. ATP:NAD+ 2'-phosphotransferase, EC 2.7.1.23
   ATP + NAD <=> NADP + ADP + H+  (cytosol)
   Genes: 879302_._3_._peg_._1104